# Biosynthesis of secondary metabolites - Chitinibacter fontanus (part 2 of 2)
KEGG pathway cfon01110
Organism: Chitinibacter fontanus (Prokaryotes > Bacteria > Betaproteobacteria > Chitinibacter)
Derived from the reference map by orthology, which does not show that the pathway is active here.
Only part of this genome's gene assignments is listed here.

## Further reactions
Geranylgeranyl diphosphate <=> Prephytoene diphosphate. 2 Geranylgeranyl diphosphate <=> Diphosphate + Prephytoene diphosphate (R02065, EC 2.5.1.32). Catalysed by 15-cis-phytoene synthase: hpnD (HZU75_03605).
Prephytoene diphosphate <=> 15-cis-Phytoene. Prephytoene diphosphate <=> Diphosphate + 15-cis-Phytoene (R04218, EC 2.5.1.32). Catalysed by 15-cis-phytoene synthase: hpnD.
Acetyl-CoA <=> Acetoacetyl-CoA. 2 Acetyl-CoA <=> CoA + Acetoacetyl-CoA (R00238, EC 2.3.1.16, 2.3.1.9). Catalysed by acetyl-CoA C-acetyltransferase: HZU75_17130; acetyl-CoA acyltransferase: HZU75_00100.
trans-Anhydromevalonate 5-phosphate <=> Isopentenyl phosphate. trans-Anhydromevalonate 5-phosphate <=> Isopentenyl phosphate + CO2 (R12895, EC 4.1.1.126). Catalysed by flavin prenyltransferase: HZU75_02330.
(5S,6S)-6-Amino-5-hydroxycyclohexa-1,3-diene-1-carboxylate <=> (1R,6S)-6-Amino-5-oxocyclohex-2-ene-1-carboxylate (R09707, EC 5.3.3.17). Catalysed by trans-2,3-dihydro-3-hydroxyanthranilate isomerase: HZU75_11195, HZU75_13935.
2-Phosphoglycolate <=> Glycolate. 2-Phosphoglycolate + H2O <=> Glycolate + Orthophosphate (R01334, EC 3.1.3.18). Catalysed by phosphoglycolate phosphatase: HZU75_00320, HZU75_04865.
Glyoxylate + L-Glutamate <=> 2-Oxoglutarate + Glycine. Glycine + 2-Oxoglutarate <=> Glyoxylate + L-Glutamate (R00372, EC 2.6.1.44, 2.6.1.-). Catalysed by alanine-glyoxylate transaminase / serine-glyoxylate transaminase / serine-pyruvate transaminase: HZU75_08785; 2-aminoadipate transaminase: HZU75_09575.
Glycine <=> L-Serine. 5,10-Methylenetetrahydrofolate + Glycine + H2O <=> Tetrahydrofolate + L-Serine (R00945, EC 2.1.2.1). Catalysed by glycine hydroxymethyltransferase: HZU75_16735.
L-Serine + Glyoxylate <=> Hydroxypyruvate + Glycine (R00588, EC 2.6.1.45). Catalysed by alanine-glyoxylate transaminase / serine-glyoxylate transaminase / serine-pyruvate transaminase: HZU75_08785.
Hydroxypyruvate <=> D-Glycerate. D-Glycerate + NAD+ <=> Hydroxypyruvate + NADH + H+ (R01388, EC 1.1.1.29). Catalysed by glycerate dehydrogenase: HZU75_00730.
Glycine <=> Ammonia. Glycine + Tetrahydrofolate + NAD+ <=> 5,10-Methylenetetrahydrofolate + Ammonia + CO2 + NADH + H+ (R01221, EC 1.4.1.27). Catalysed by glycine cleavage system P protein (glycine dehydrogenase): gcvP (HZU75_01610); dihydrolipoyl dehydrogenase: lpdA (HZU75_01385), lpdA (HZU75_03680); glycine cleavage system T protein (aminomethyltransferase): gcvT (HZU75_01620); glycine cleavage system H protein: gcvH (HZU75_01615).
Demethylmenaquinol <=> Menaquinol. Demethylmenaquinol + S-Adenosyl-L-methionine <=> Menaquinol + S-Adenosyl-L-homocysteine (R09736, EC 2.1.1.163). Catalysed by demethylmenaquinone methyltransferase / 2-methoxy-6-polyprenyl-1,4-benzoquinol methylase: ubiE.
D-Mannose 6-phosphate <=> D-Mannose 1-phosphate (R01818, EC 5.4.2.8). Catalysed by phosphomannomutase / phosphoglucomutase: HZU75_07740.
Anthraniloyl-CoA <=> 2-Methylquinolin-4-ol. Anthraniloyl-CoA + 2 Malonyl-CoA <=> 2-Methylquinolin-4-ol + 3 CO2 + 3 CoA (R12049, EC 2.3.1.-). Catalysed by acyl carrier protein: HZU75_12665.
Indoleglycerol phosphate <=> Indole. Indoleglycerol phosphate <=> Indole + D-Glyceraldehyde 3-phosphate (R02340, EC 4.2.1.20). Catalysed by tryptophan synthase beta chain: trpB.
L-Methionine <=> S-Adenosyl-L-methionine. Orthophosphate + Diphosphate + S-Adenosyl-L-methionine <=> ATP + L-Methionine + H2O (R00177, EC 2.5.1.6). Catalysed by S-adenosylmethionine synthetase: HZU75_06650.
Prephenate <=> L-Arogenate. Oxaloacetate + L-Arogenate <=> L-Aspartate + Prephenate (R01731, EC 2.6.1.57). Catalysed by aromatic-amino-acid transaminase: HZU75_10875.
L-Arogenate <=> L-Phenylalanine. L-Arogenate <=> L-Phenylalanine + H2O + CO2 (R00691, EC 4.2.1.51). Catalysed by chorismate mutase / prephenate dehydratase: pheA.
L-Glutamate + L-Cysteine => gamma-L-Glutamyl-L-cysteine. ATP + L-Glutamate + L-Cysteine <=> ADP + Orthophosphate + gamma-L-Glutamyl-L-cysteine (R00894, EC 6.3.2.2). Catalysed by glutamate---cysteine ligase: gshA (HZU75_08610).
trans,trans-Farnesyl diphosphate <=> di-trans,poly-cis-Undecaprenyl diphosphate. trans,trans-Farnesyl diphosphate + 8 Isopentenyl diphosphate <=> di-trans,poly-cis-Undecaprenyl diphosphate + 8 Diphosphate (R06447, EC 2.5.1.31). Catalysed by undecaprenyl diphosphate synthase: HZU75_00220.
trans,trans-Farnesyl diphosphate <=> all-trans-Octaprenyl diphosphate. trans,trans-Farnesyl diphosphate + 5 Isopentenyl diphosphate <=> all-trans-Octaprenyl diphosphate + 5 Diphosphate (R09248, EC 2.5.1.90). Catalysed by octaprenyl-diphosphate synthase: HZU75_10615.
S-Farnesyl protein <=> Protein C-terminal S-farnesyl-L-cysteine. S-Farnesyl protein + H2O <=> Protein C-terminal S-farnesyl-L-cysteine + Peptide (R09845, EC 3.4.24.84). Catalysed by STE24 endopeptidase: HZU75_02800.
Acyl-carrier protein + Malonyl-CoA <=> Malonyl-[acyl-carrier protein]. Malonyl-CoA + Acyl-carrier protein <=> CoA + Malonyl-[acyl-carrier protein] (R01626, EC 2.3.1.39). Catalysed by [acyl-carrier-protein] S-malonyltransferase: fabD (HZU75_11275).
Acetyl-CoA <=> Malonyl-CoA. ATP + Acetyl-CoA + HCO3- <=> ADP + Orthophosphate + Malonyl-CoA (R00742, EC 6.4.1.2). Catalysed by acetyl-CoA carboxylase, biotin carboxylase subunit: accC (HZU75_14435); acetyl-CoA carboxylase carboxyl transferase subunit alpha: HZU75_02050; acetyl-CoA carboxylase carboxyl transferase subunit beta: HZU75_16050; acetyl-CoA carboxylase biotin carboxyl carrier protein: HZU75_14440.
Acetate <=> Acetyl-CoA. ATP + Acetate + CoA <=> AMP + Diphosphate + Acetyl-CoA (R00235, EC 6.2.1.1). Catalysed by acetyl-CoA synthetase: acs (HZU75_03875).
Propanoyl-CoA + Acetyl-CoA <=> 2-Methylacetoacetyl-CoA. Propanoyl-CoA + Acetyl-CoA <=> CoA + 2-Methylacetoacetyl-CoA (R00927, EC 2.3.1.16). Catalysed by acetyl-CoA acyltransferase: HZU75_00100.
Malonyl-CoA <=> Dodecanoyl-[acyl-carrier protein]. Malonyl-CoA + Acetyl-CoA <=> Dodecanoyl-[acyl-carrier protein] (R11671). Catalysed by 3-oxoacyl-[acyl-carrier protein] reductase: fabG (HZU75_11280), fabG (HZU75_12600), fabG (HZU75_13585); [acyl-carrier-protein] S-malonyltransferase: fabD.
Pyruvate <=> Phosphoenolpyruvate. ATP + Pyruvate + H2O <=> AMP + Phosphoenolpyruvate + Orthophosphate (R00199, EC 2.7.9.2). Catalysed by pyruvate, water dikinase: ppsA (HZU75_15160).
Pyruvate <=> Phosphoenolpyruvate. ATP + Pyruvate <=> ADP + Phosphoenolpyruvate (R00200, EC 2.7.1.40). Catalysed by pyruvate kinase: pyk (HZU75_01535), pyk (HZU75_02830).
Pyruvate <=> Acetyl-CoA. Pyruvate + CoA + NAD+ <=> Acetyl-CoA + CO2 + NADH + H+ (R00209, EC 1.2.1.104). Catalysed by pyruvate dehydrogenase E1 component: aceE (HZU75_03670); dihydrolipoyl dehydrogenase: lpdA; pyruvate dehydrogenase E2 component (dihydrolipoyllysine-residue acetyltransferase): aceF (HZU75_03675).
4-Coumarate <=> 4-Hydroxystyrene. 4-Coumarate <=> 4-Hydroxystyrene + CO2 (R02952, EC 4.1.1.102). Catalysed by flavin prenyltransferase: HZU75_02330.
L-Tyrosine <=> 3-(4-Hydroxyphenyl)pyruvate. L-Tyrosine + 2-Oxoglutarate <=> 3-(4-Hydroxyphenyl)pyruvate + L-Glutamate (R00734, EC 2.6.1.57). Catalysed by aromatic-amino-acid transaminase: HZU75_10875.
Dimethylallyl diphosphate <=> tRNA containing 6-isopentenyladenosine. Dimethylallyl diphosphate + tRNA adenine <=> Diphosphate + tRNA containing 6-isopentenyladenosine (R01122, EC 2.5.1.75). Catalysed by tRNA dimethylallyltransferase: miaA (HZU75_12410).
Dimethylallyl diphosphate <=> 1-Hydroxy-2-methyl-2-butenyl 4-diphosphate. Dimethylallyl diphosphate + 2 Oxidized ferredoxin + H2O <=> 1-Hydroxy-2-methyl-2-butenyl 4-diphosphate + 2 Reduced ferredoxin + 2 H+ (R08210, EC 1.17.7.4). Catalysed by 4-hydroxy-3-methylbut-2-en-1-yl diphosphate reductase: ispH.
Menaquinone <=> Menaquinol. Menaquinone + H+ + NADH <=> Menaquinol + NAD+ (R02964, EC 1.6.5.2). Catalysed by NAD(P)H dehydrogenase (quinone): wrbA (HZU75_10735).
Futalosine <=> Dehypoxanthine futalosine. Futalosine + H2O <=> Dehypoxanthine futalosine + Hypoxanthine (R08587, EC 3.2.2.26). Catalysed by futalosine hydrolase: HZU75_09255.
Phylloquinol <=> Phylloquinone. Phylloquinone + NADH + H+ <=> Phylloquinol + NAD+ (R03816, EC 1.6.5.2). Catalysed by NAD(P)H dehydrogenase (quinone): wrbA.
L-Valine <=> 3-Methyl-2-oxobutanoic acid. L-Valine + Pyruvate <=> 3-Methyl-2-oxobutanoic acid + L-Alanine (R01215, EC 2.6.1.66). Catalysed by alanine-synthesizing transaminase: HZU75_13040.
2-Oxoglutarate <=> Succinyl-CoA. 2-Oxoglutarate + CoA + NAD+ <=> Succinyl-CoA + CO2 + NADH + H+ (R08549, EC 1.2.1.105). Catalysed by 2-oxoglutarate dehydrogenase E1 component: HZU75_01395; dihydrolipoyl dehydrogenase: lpdA; 2-oxoglutarate dehydrogenase E2 component (dihydrolipoamide succinyltransferase): odhB (HZU75_01390).
L-Glutamate <=> 2-Oxoglutarate. 2 L-Glutamate + NADP+ <=> L-Glutamine + 2-Oxoglutarate + NADPH + H+ (R00114, EC 1.4.1.13). Catalysed by glutamate synthase (NADPH) large chain: gltB (HZU75_10200), gltB (HZU75_10225).
L-Glutamate <=> N-Acetyl-L-glutamate. Acetyl-CoA + L-Glutamate <=> CoA + N-Acetyl-L-glutamate (R00259, EC 2.3.1.1). Catalysed by glutamate N-acetyltransferase / amino-acid N-acetyltransferase: argJ (HZU75_13145); amino-acid N-acetyltransferase: argA (HZU75_09990); N-acetylglutamate synthase: HZU75_10045.
N-Acetyl-L-glutamate <=> N-Acetyl-L-glutamate 5-phosphate. ATP + N-Acetyl-L-glutamate <=> ADP + N-Acetyl-L-glutamate 5-phosphate (R02649, EC 2.7.2.8). Catalysed by acetylglutamate kinase: argB (HZU75_05715).
Heme <=> Heme O. Heme + H2O + trans,trans-Farnesyl diphosphate <=> Heme O + Diphosphate (R07411, EC 2.5.1.141). Catalysed by heme o synthase: HZU75_07445.
3-Phospho-D-glycerate <=> 3-Phospho-D-glyceroyl phosphate. ATP + 3-Phospho-D-glycerate <=> ADP + 3-Phospho-D-glyceroyl phosphate (R01512, EC 2.7.2.3). Catalysed by phosphoglycerate kinase: HZU75_16875.
L-Serine <=> Pyruvate. L-Serine <=> Pyruvate + Ammonia (R00220, EC 4.3.1.17, 4.3.1.19). Catalysed by L-serine dehydratase: HZU75_00290; threonine dehydratase: ilvA (HZU75_05245).
L-Serine <=> O-Phospho-L-serine. O-Phospho-L-serine + H2O <=> L-Serine + Orthophosphate (R00582, EC 3.1.3.3). Catalysed by phosphoserine phosphatase: serB (HZU75_16975).
O-Phospho-L-serine <=> 3-Phosphonooxypyruvate. O-Phospho-L-serine + 2-Oxoglutarate <=> 3-Phosphonooxypyruvate + L-Glutamate (R04173, EC 2.6.1.52). Catalysed by phosphoserine aminotransferase: serC (HZU75_14895).
L-Cystathionine <=> L-Homocysteine. L-Cystathionine + H2O <=> L-Homocysteine + Ammonia + Pyruvate (R01286, EC 4.4.1.13). Catalysed by cysteine-S-conjugate beta-lyase: HZU75_16495.
L-Homocysteine <=> L-Methionine. 5-Methyltetrahydrofolate + L-Homocysteine <=> Tetrahydrofolate + L-Methionine (R00946, EC 2.1.1.13). Catalysed by 5-methyltetrahydrofolate--homocysteine methyltransferase: metH (HZU75_08365).
2-(2'-Methylthio)ethylmalic acid <=> 3-(2'-Methylthio)ethylmalic acid (R08620, EC 4.2.1.170). Catalysed by 3-isopropylmalate/(R)-2-methylmalate dehydratase large subunit: leuC.
2-Oxo-5-methylthiopentanoic acid <=> Homomethionine. 2-Oxo-5-methylthiopentanoic acid + L-Amino acid <=> Homomethionine + 2-Oxo acid (R08622, EC 2.6.1.-). Catalysed by branched-chain amino acid aminotransferase: HZU75_03205.
L-Homocysteine <=> L-Methionine. 5-Methyltetrahydropteroyltri-L-glutamate + L-Homocysteine <=> Tetrahydropteroyltri-L-glutamate + L-Methionine (R04405, EC 2.1.1.14). Catalysed by 5-methyltetrahydropteroyltriglutamate--homocysteine methyltransferase: metE (HZU75_00525).
D-Glycerate <=> 2-Phospho-D-glycerate. D-Glycerate + ATP <=> 2-Phospho-D-glycerate + ADP (R08572, EC 2.7.1.165). Catalysed by glycerate 2-kinase: HZU75_07175.
2-Phospho-D-glycerate <=> Phosphoenolpyruvate. 2-Phospho-D-glycerate <=> Phosphoenolpyruvate + H2O (R00658, EC 4.2.1.11). Catalysed by enolase 1/2/3: eno (HZU75_16370).
2-Phospho-D-glycerate <=> 3-Phospho-D-glycerate (R01518, EC 5.4.2.12). Catalysed by 2,3-bisphosphoglycerate-independent phosphoglycerate mutase: HZU75_12155.
Ammonia <=> L-Glutamine. L-Glutamine + H2O <=> L-Glutamate + Ammonia (R00256, EC 6.3.5.5). Catalysed by carbamoyl-phosphate synthase large subunit: carB; carbamoyl-phosphate synthase small subunit: carA.
Phosphatidylserine <=> Phosphatidylethanolamine. Phosphatidylserine <=> Phosphatidylethanolamine + CO2 (R02055, EC 4.1.1.65). Catalysed by phosphatidylserine decarboxylase: psd (HZU75_05170).
ADP <=> ATP. ATP + NDP <=> ADP + Nucleoside triphosphate (R00331, EC 2.7.4.6). Catalysed by nucleoside-diphosphate kinase: ndk (HZU75_15325).
S-Adenosylmethioninamine + Putrescine <=> Spermidine. S-Adenosylmethioninamine + Putrescine <=> 5'-Methylthioadenosine + Spermidine (R01920, EC 2.5.1.16). Catalysed by spermidine synthase: HZU75_05760, HZU75_12470, HZU75_13415.
sn-Glycerol 3-phosphate <=> Glycerone phosphate. sn-Glycerol 3-phosphate + NAD+ <=> Glycerone phosphate + NADH + H+ (R00842, EC 1.1.1.94). Catalysed by glycerol-3-phosphate dehydrogenase (NAD(P)+): HZU75_15595.
sn-Glycerol 3-phosphate <=> Glycerone phosphate. sn-Glycerol 3-phosphate + NADP+ <=> Glycerone phosphate + NADPH + H+ (R00844, EC 1.1.1.94). Catalysed by glycerol-3-phosphate dehydrogenase (NAD(P)+): HZU75_15595.
sn-Glycerol 3-phosphate <=> 1-Acyl-sn-glycerol 3-phosphate. Acyl phosphate + sn-Glycerol 3-phosphate <=> 1-Acyl-sn-glycerol 3-phosphate + Orthophosphate (R12241, EC 2.3.1.275). Catalysed by acyl phosphate:glycerol-3-phosphate acyltransferase: plsY (HZU75_11355).
D-Ribulose 5-phosphate <=> D-Xylulose 5-phosphate (R01529, EC 5.1.3.1). Catalysed by ribulose-phosphate 3-epimerase: rpe (HZU75_00310).
2-Polyprenyl-6-methoxy-1,4-benzoquinone <=> 2-Polyprenyl-3-methyl-6-methoxy-1,4-benzoquinone. 2-Polyprenyl-6-methoxy-1,4-benzoquinone + S-Adenosyl-L-methionine <=> 2-Polyprenyl-3-methyl-6-methoxy-1,4-benzoquinone + S-Adenosyl-L-homocysteine (R08774). Catalysed by demethylmenaquinone methyltransferase / 2-methoxy-6-polyprenyl-1,4-benzoquinol methylase: ubiE.
2-Polyprenyl-3-methyl-6-methoxy-1,4-benzoquinone <=> 2-Polyprenyl-3-methyl-5-hydroxy-6-methoxy-1,4-benzoquinone. 2-Polyprenyl-3-methyl-6-methoxy-1,4-benzoquinone + Reduced acceptor + Oxygen <=> 2-Polyprenyl-3-methyl-5-hydroxy-6-methoxy-1,4-benzoquinone + Acceptor + H2O (R08775, EC 1.14.13.-). Catalysed by 3-demethoxyubiquinol 3-hydroxylase: coq7.
D-Fructose 1,6-bisphosphate <=> Glycerone phosphate + D-Glyceraldehyde 3-phosphate (R01068, EC 4.1.2.13). Catalysed by fructose-bisphosphate aldolase, class II: HZU75_01665.
D-Glyceraldehyde 3-phosphate <=> Glycerone phosphate (R01015, EC 5.3.1.1). Catalysed by triosephosphate isomerase (TIM): HZU75_01675, tpiA (HZU75_11490).
D-Glyceraldehyde 3-phosphate <=> 3-Phospho-D-glyceroyl phosphate. D-Glyceraldehyde 3-phosphate + Orthophosphate + NAD+ <=> 3-Phospho-D-glyceroyl phosphate + NADH + H+ (R01061, EC 1.2.1.12). Catalysed by glyceraldehyde 3-phosphate dehydrogenase (phosphorylating): gap (HZU75_03635).
D-Glyceraldehyde 3-phosphate + D-Fructose 6-phosphate <=> D-Erythrose 4-phosphate + D-Xylulose 5-phosphate. D-Fructose 6-phosphate + D-Glyceraldehyde 3-phosphate <=> D-Erythrose 4-phosphate + D-Xylulose 5-phosphate (R01067, EC 2.2.1.1). Catalysed by transketolase: tkt (HZU75_11055).
D-Glyceraldehyde 3-phosphate + Sedoheptulose 7-phosphate <=> D-Xylulose 5-phosphate + D-Ribose 5-phosphate. Sedoheptulose 7-phosphate + D-Glyceraldehyde 3-phosphate <=> D-Ribose 5-phosphate + D-Xylulose 5-phosphate (R01641, EC 2.2.1.1). Catalysed by transketolase: tkt.
D-Ribose 5-phosphate <=> 5-Phospho-alpha-D-ribose 1-diphosphate. ATP + D-Ribose 5-phosphate <=> AMP + 5-Phospho-alpha-D-ribose 1-diphosphate (R01049, EC 2.7.6.1). Catalysed by ribose-phosphate pyrophosphokinase: HZU75_03885, HZU75_09450.
D-Ribose 5-phosphate <=> D-Ribulose 5-phosphate (R01056, EC 5.3.1.6). Catalysed by ribose 5-phosphate isomerase A: rpiA (HZU75_10255).
D-Glyceraldehyde 3-phosphate + Sedoheptulose 7-phosphate <=> D-Erythrose 4-phosphate + D-Fructose 6-phosphate. Sedoheptulose 7-phosphate + D-Glyceraldehyde 3-phosphate <=> D-Erythrose 4-phosphate + D-Fructose 6-phosphate (R08575, EC 2.2.1.2). Catalysed by transaldolase: tal (HZU75_05465).
D-Fructose 6-phosphate <=> D-Fructose 1,6-bisphosphate. D-Fructose 1,6-bisphosphate + H2O <=> D-Fructose 6-phosphate + Orthophosphate (R00762, EC 3.1.3.11). Catalysed by fructose-1,6-bisphosphatase I: HZU75_01670.
L-2-Aminoadipate <=> 2-Oxoadipate. L-2-Aminoadipate + 2-Oxoglutarate <=> 2-Oxoadipate + L-Glutamate (R01939, EC 2.6.1.39). Catalysed by 2-aminoadipate transaminase: HZU75_09575.
2-Oxoadipate <=> Glutaryl-CoA. 2-Oxoadipate + CoA + NAD+ <=> Glutaryl-CoA + CO2 + NADH + H+ (R01933, EC 1.2.1.-). Catalysed by dihydrolipoyl dehydrogenase: lpdA; 2-oxoglutarate dehydrogenase E2 component (dihydrolipoamide succinyltransferase): odhB.
Indole <=> L-Tryptophan. L-Serine + Indole <=> L-Tryptophan + H2O (R00674, EC 4.2.1.20). Catalysed by tryptophan synthase beta chain: trpB.
S-Adenosyl-L-methionine <=> S-Adenosylmethioninamine. S-Adenosyl-L-methionine + H+ <=> S-Adenosylmethioninamine + CO2 (R00178, EC 4.1.1.50). Catalysed by S-adenosylmethionine decarboxylase: speD (HZU75_13455).
Isocitrate <=> Oxalosuccinate. Isocitrate + NADP+ <=> Oxalosuccinate + NADPH + H+ (R01899, EC 1.1.1.42). Catalysed by isocitrate dehydrogenase: icd (HZU75_03320).
Oxalosuccinate <=> 2-Oxoglutarate. Oxalosuccinate <=> 2-Oxoglutarate + CO2 (R00268, EC 1.1.1.42). Catalysed by isocitrate dehydrogenase: icd.
(S)-Malate <=> Fumarate. (S)-Malate <=> Fumarate + H2O (R01082, EC 4.2.1.2). Catalysed by fumarate hydratase, class I: HZU75_16845.
D-Glucose 1-phosphate <=> alpha-D-Glucose 6-phosphate (R00959, EC 5.4.2.2). Catalysed by phosphoglucomutase: HZU75_12865; phosphomannomutase / phosphoglucomutase: HZU75_07740.
alpha-D-Glucose 6-phosphate <=> beta-D-Glucose 6-phosphate (R02739, EC 5.1.3.15, 5.3.1.9). Catalysed by glucose-6-phosphate 1-epimerase: HZU75_01930; glucose-6-phosphate isomerase: pgi (HZU75_03665).
beta-D-Glucose 6-phosphate <=> D-Glucono-1,5-lactone 6-phosphate. beta-D-Glucose 6-phosphate + NADP+ <=> D-Glucono-1,5-lactone 6-phosphate + NADPH + H+ (R02736, EC 1.1.1.363, 1.1.1.49). Catalysed by glucose-6-phosphate 1-dehydrogenase: zwf (HZU75_03650).
D-Glucono-1,5-lactone 6-phosphate <=> 6-Phospho-D-gluconate. D-Glucono-1,5-lactone 6-phosphate + H2O <=> 6-Phospho-D-gluconate (R02035, EC 3.1.1.31). Catalysed by 6-phosphogluconolactonase: pgl (HZU75_03655).
6-Phospho-D-gluconate <=> D-Ribulose 5-phosphate. 6-Phospho-D-gluconate + NADP+ <=> D-Ribulose 5-phosphate + CO2 + NADPH + H+ (R01528, EC 1.1.1.44). Catalysed by 6-phosphogluconate dehydrogenase: gnd (HZU75_06710).
6-Phospho-D-gluconate <=> D-Ribulose 5-phosphate. 6-Phospho-D-gluconate + NAD+ <=> D-Ribulose 5-phosphate + CO2 + NADH + H+ (R10221, EC 1.1.1.343). Catalysed by 6-phosphogluconate dehydrogenase: gnd.
beta-D-Glucose 6-phosphate <=> D-Glucono-1,5-lactone 6-phosphate. beta-D-Glucose 6-phosphate + NAD+ <=> D-Glucono-1,5-lactone 6-phosphate + NADH + H+ (R10907, EC 1.1.1.363). Catalysed by glucose-6-phosphate 1-dehydrogenase: zwf.
alpha-D-Glucose 6-phosphate <=> beta-D-Fructose 6-phosphate (R02740, EC 5.3.1.9). Catalysed by glucose-6-phosphate isomerase: pgi.
alpha-D-Glucose 6-phosphate <=> D-Fructose 6-phosphate (R13199, EC 5.3.1.9). Catalysed by glucose-6-phosphate isomerase: pgi.
D-Glucose 1-phosphate <=> D-Glucose 6-phosphate (R08639, EC 5.4.2.2). Catalysed by phosphoglucomutase: HZU75_12865; phosphomannomutase / phosphoglucomutase: HZU75_07740.
D-Gluconic acid <=> 6-Phospho-D-gluconate. ATP + D-Gluconic acid <=> ADP + 6-Phospho-D-gluconate (R01737, EC 2.7.1.12). Catalysed by gluconokinase: gntK (HZU75_12125).
D-Glucose 6-phosphate <=> D-Fructose 6-phosphate (R00771, EC 5.3.1.9). Catalysed by glucose-6-phosphate isomerase: pgi.
1D-myo-Inositol 3-phosphate <=> myo-Inositol. 1D-myo-Inositol 3-phosphate + H2O <=> myo-Inositol + Orthophosphate (R01187, EC 3.1.3.25). Catalysed by myo-inositol-1(or 4)-monophosphatase: HZU75_15920.
Starch <=> D-Glucose 1-phosphate. Starch + Orthophosphate <=> Amylose + D-Glucose 1-phosphate (R02111, EC 2.4.1.1). Catalysed by glycogen phosphorylase: glgP (HZU75_12880).
L-Homoserine <=> O-Succinyl-L-homoserine. Succinyl-CoA + L-Homoserine <=> CoA + O-Succinyl-L-homoserine (R01777, EC 2.3.1.46). Catalysed by homoserine O-acetyltransferase/O-succinyltransferase: HZU75_06095.
O-Succinyl-L-homoserine <=> Succinate + L-Cystathionine. O-Succinyl-L-homoserine + L-Cysteine <=> L-Cystathionine + Succinate (R03260, EC 2.5.1.48). Catalysed by cystathionine gamma-synthase: HZU75_16490.
Succinate <=> Succinyl-CoA. ATP + Succinate + CoA <=> ADP + Orthophosphate + Succinyl-CoA (R00405, EC 6.2.1.5). Catalysed by succinyl-CoA synthetase alpha subunit: sucD (HZU75_01375); succinyl-CoA synthetase beta subunit: sucC (HZU75_01380).
Succinate <=> Fumarate. Quinone + Succinate <=> Hydroquinone + Fumarate (R02164, EC 1.3.5.1). Catalysed by succinate dehydrogenase flavoprotein subunit: sdhA (HZU75_01415); succinate dehydrogenase iron-sulfur subunit: HZU75_01410; succinate dehydrogenase cytochrome b subunit: sdhC (HZU75_01425); succinate dehydrogenase membrane anchor subunit: sdhD (HZU75_01420).
L-Threonine <=> Glycine. L-Threonine <=> Glycine + Acetaldehyde (R00751, EC 4.1.2.48). Catalysed by threonine aldolase: ltaE (HZU75_15800).
L-Threonine <=> 2-Oxobutanoate. L-Threonine <=> 2-Oxobutanoate + Ammonia (R00996, EC 4.3.1.19). Catalysed by threonine dehydratase: ilvA.
Aminofructose 6-phosphate <=> Iminoerythrose 4-phosphate. Aminofructose 6-phosphate + D-Ribose 5-phosphate <=> Iminoerythrose 4-phosphate + Sedoheptulose 7-phosphate (R06590, EC 2.2.1.1). Catalysed by transketolase: tkt.
AMP <=> ADP. ATP + AMP <=> 2 ADP (R00127, EC 2.7.4.3). Catalysed by adenylate kinase: adk (HZU75_12380).
IMP <=> 1-(5'-Phosphoribosyl)-5-formamido-4-imidazolecarboxamide. IMP + H2O <=> 1-(5'-Phosphoribosyl)-5-formamido-4-imidazolecarboxamide (R01127, EC 3.5.4.10). Catalysed by phosphoribosylaminoimidazolecarboxamide formyltransferase / IMP cyclohydrolase: purH (HZU75_10180).
IMP <=> Xanthosine 5'-phosphate. IMP + NAD+ + H2O <=> Xanthosine 5'-phosphate + NADH + H+ (R01130, EC 1.1.1.205). Catalysed by IMP dehydrogenase: guaB (HZU75_13640).
Xanthosine 5'-phosphate <=> Xanthosine. Xanthosine 5'-phosphate + H2O <=> Xanthosine + Orthophosphate (R02719, EC 3.1.3.5). Catalysed by 5'-nucleotidase: HZU75_08760; 5'-nucleotidase: HZU75_01485; 5'/3'-nucleotidase: surE (HZU75_16830).
Xanthosine <=> Xanthine. Xanthosine + Orthophosphate <=> Xanthine + alpha-D-Ribose 1-phosphate (R02297, EC 2.4.2.1). Catalysed by purine/pyrimidine-nucleoside phosphorylase: HZU75_13555.
L-Asparagine <=> L-Aspartate. L-Asparagine + H2O <=> L-Aspartate + Ammonia (R00485, EC 3.5.1.1). Catalysed by L-asparaginase: HZU75_11340.
Sulfate <=> Adenylyl sulfate. ATP + Sulfate <=> Diphosphate + Adenylyl sulfate (R00529, EC 2.7.7.4). Catalysed by sulfate adenylyltransferase subunit 1: cysN (HZU75_05860); sulfate adenylyltransferase subunit 2: cysD (HZU75_05865), cysD (HZU75_16470).
Ethanol <=> Acetaldehyde. Ethanol + NAD+ <=> Acetaldehyde + NADH + H+ (R00754, EC 1.1.1.1). Catalysed by acetaldehyde dehydrogenase / alcohol dehydrogenase: adhE (HZU75_16670); alcohol dehydrogenase: yiaY (HZU75_09090).
5-Phosphoribosylamine <=> 5-Phospho-alpha-D-ribose 1-diphosphate. 5-Phosphoribosylamine + Diphosphate + L-Glutamate <=> L-Glutamine + 5-Phospho-alpha-D-ribose 1-diphosphate + H2O (R01072, EC 2.4.2.14). Catalysed by amidophosphoribosyltransferase: purF (HZU75_16070).
L-Leucine <=> 4-Methyl-2-oxopentanoate. L-Leucine + 2-Oxoglutarate <=> 4-Methyl-2-oxopentanoate + L-Glutamate (R01090, EC 2.6.1.42). Catalysed by branched-chain amino acid aminotransferase: HZU75_03205.
beta-D-Glucose <=> beta-D-Glucose 6-phosphate. Polyphosphate + beta-D-Glucose <=> Polyphosphate + beta-D-Glucose 6-phosphate (R02187, EC 2.7.1.63). Catalysed by polyphosphate glucokinase: HZU75_07290.
alpha-D-Glucose <=> alpha-D-Glucose 6-phosphate. Polyphosphate + alpha-D-Glucose <=> Polyphosphate + alpha-D-Glucose 6-phosphate (R02189, EC 2.7.1.63). Catalysed by polyphosphate glucokinase: HZU75_07290.
5-Phosphoribosylamine <=> 5'-Phosphoribosylglycinamide. ATP + 5-Phosphoribosylamine + Glycine <=> ADP + Orthophosphate + 5'-Phosphoribosylglycinamide (R04144, EC 6.3.4.13). Catalysed by phosphoribosylamine---glycine ligase: purD (HZU75_10170).
5'-Phosphoribosylglycinamide <=> 5'-Phosphoribosyl-N-formylglycinamide. 10-Formyltetrahydrofolate + 5'-Phosphoribosylglycinamide <=> Tetrahydrofolate + 5'-Phosphoribosyl-N-formylglycinamide (R04325, EC 2.1.2.2). Catalysed by phosphoribosylglycinamide formyltransferase 1: HZU75_02450.
5'-Phosphoribosyl-N-formylglycinamide <=> 2-(Formamido)-N1-(5'-phosphoribosyl)acetamidine. ATP + 5'-Phosphoribosyl-N-formylglycinamide + L-Glutamine + H2O <=> ADP + Orthophosphate + 2-(Formamido)-N1-(5'-phosphoribosyl)acetamidine + L-Glutamate (R04463, EC 6.3.5.3). Catalysed by phosphoribosylformylglycinamidine synthase: purL (HZU75_04090).
2-(Formamido)-N1-(5'-phosphoribosyl)acetamidine <=> Aminoimidazole ribotide. ATP + 2-(Formamido)-N1-(5'-phosphoribosyl)acetamidine <=> ADP + Orthophosphate + Aminoimidazole ribotide (R04208, EC 6.3.3.1). Catalysed by phosphoribosylformylglycinamidine cyclo-ligase: purM (HZU75_02455).
5-Carboxyamino-1-(5-phospho-D-ribosyl)imidazole <=> 1-(5-Phospho-D-ribosyl)-5-amino-4-imidazolecarboxylate (R07405, EC 5.4.99.18). Catalysed by 5-(carboxyamino)imidazole ribonucleotide mutase: purE (HZU75_06020).
1-(5'-Phosphoribosyl)-5-amino-4-(N-succinocarboxamide)-imidazole <=> 1-(5'-Phosphoribosyl)-5-amino-4-imidazolecarboxamide. 1-(5'-Phosphoribosyl)-5-amino-4-(N-succinocarboxamide)-imidazole <=> Fumarate + 1-(5'-Phosphoribosyl)-5-amino-4-imidazolecarboxamide (R04559, EC 4.3.2.2). Catalysed by adenylosuccinate lyase: purB (HZU75_12325).
1-(5'-Phosphoribosyl)-5-amino-4-imidazolecarboxamide <=> 1-(5'-Phosphoribosyl)-5-formamido-4-imidazolecarboxamide. 10-Formyltetrahydrofolate + 1-(5'-Phosphoribosyl)-5-amino-4-imidazolecarboxamide <=> Tetrahydrofolate + 1-(5'-Phosphoribosyl)-5-formamido-4-imidazolecarboxamide (R04560, EC 2.1.2.3). Catalysed by phosphoribosylaminoimidazolecarboxamide formyltransferase / IMP cyclohydrolase: purH.
5'-Phosphoribosylglycinamide <=> 5'-Phosphoribosyl-N-formylglycinamide. Formate + ATP + 5'-Phosphoribosylglycinamide <=> ADP + Orthophosphate + 5'-Phosphoribosyl-N-formylglycinamide (R06974, EC 6.3.1.21). Catalysed by phosphoribosylglycinamide formyltransferase 2: purT (HZU75_12255).
2-Octaprenyl-6-methoxy-1,4-benzoquinone <=> 2-Octaprenyl-3-methyl-6-methoxy-1,4-benzoquinone. 2-Octaprenyl-6-methoxy-1,4-benzoquinone + S-Adenosyl-L-methionine <=> 2-Octaprenyl-3-methyl-6-methoxy-1,4-benzoquinone + S-Adenosyl-L-homocysteine (R04990). Catalysed by demethylmenaquinone methyltransferase / 2-methoxy-6-polyprenyl-1,4-benzoquinol methylase: ubiE.
2-Octaprenyl-3-methyl-5-hydroxy-6-methoxy-1,4-benzoquinone <=> Ubiquinone-8. 2-Octaprenyl-3-methyl-5-hydroxy-6-methoxy-1,4-benzoquinone + S-Adenosyl-L-methionine <=> Ubiquinone-8 + S-Adenosyl-L-homocysteine (R05614, EC 2.1.1.64). Catalysed by 2-polyprenyl-6-hydroxyphenyl methylase / 3-demethylubiquinone-9 3-methyltransferase: ubiG.
UDP-glucose <=> D-Glucose 1-phosphate. UTP + D-Glucose 1-phosphate <=> Diphosphate + UDP-glucose (R00289, EC 2.7.7.9). Catalysed by UTP--glucose-1-phosphate uridylyltransferase: galU (HZU75_14995).
Sucrose <=> D-Fructose. Sucrose + H2O <=> D-Fructose + D-Glucose (R00801, EC 3.2.1.20). Catalysed by alpha-glucosidase: HZU75_12850.
Prephytoene diphosphate <=> all-trans-Phytoene + Diphosphate (R07270, EC 2.5.1.32). Catalysed by 15-cis-phytoene synthase: hpnD.
Enzyme N6-(dihydrolipoyl)lysine + NAD+ <=> Enzyme N6-(lipoyl)lysine + NADH + H+ (R07618, EC 1.8.1.4). Catalysed by dihydrolipoyl dehydrogenase: lpdA.

## Other genes on the map
plsX (HZU75_11265): phosphate acyltransferase [K03621; EC 2.3.1.274]

## Modules complete in this genome
Valine/isoleucine biosynthesis, pyruvate => valine / 2-oxobutanoate => isoleucine (M00019)
Cysteine biosynthesis, serine => cysteine (M00021)
Shikimate pathway, phosphoenolpyruvate + erythrose-4P => chorismate (M00022)
Tryptophan biosynthesis, chorismate => tryptophan (M00023)
Phenylalanine biosynthesis, chorismate => phenylpyruvate => phenylalanine (M00024)
Histidine biosynthesis, PRPP => histidine (M00026)
Glyoxylate cycle (M00012)
Ubiquinone biosynthesis, prokaryotes, chorismate (+ polyprenyl-PP) => ubiquinol (M00117)
Threonine biosynthesis, aspartate => homoserine => threonine (M00018)
Heme biosynthesis, plants and bacteria, glutamate => heme (M00121)
Leucine biosynthesis, 2-oxoisovalerate => 2-oxoisocaproate (M00432)
dTDP-L-Rha biosynthesis, Glc-1P => dTDP-L-Rha (M00793)
